Pathway: Oxidative phosphorylation - Streptococcus agalactiae 2-22 (serotype Ib)
KEGG pathway sagl00190
Organism: Streptococcus agalactiae 2-22 (serotype Ib) (Prokaryotes > Bacteria > Bacilli > Streptococcus)
The steps and any description are KEGG's general ones. This genome's genes are matched to them by orthology.
Class: Metabolism > Energy metabolism

[Genes]
  GBS222_1464: hypothetical NADH dehydrogenase [K03885; EC 1.6.5.9]
  cydA (GBS222_1463): cytochrome bd ubiquinol oxidase (subunit I) [K00425; EC 7.1.1.7]
  cydB (GBS222_1462): cytochrome bd ubiquinol oxidase (subunit II) [K00426; EC 7.1.1.7]
  atpA (GBS222_0732): H+-transporting ATP synthase alpha chain [K02111; EC 7.1.2.2, 7.2.2.1]
  atpD (GBS222_0734): H+-transporting ATP synthase beta chain [K02112; EC 7.1.2.2, 7.2.2.1]
  atpG (GBS222_0733): H+-transporting ATP synthase gamma chain [K02115]
  atpH (GBS222_0731): H+-transporting ATP synthase delta chain [K02113]
  atpC (GBS222_0735): H+-transporting ATP synthase epsilon chain [K02114]
  atpB (GBS222_0729): H+-transporting ATP synthase a chain [K02108]
  atpF (GBS222_0730): H+-transporting ATP synthase b chain [K02109]
  atpE (GBS222_0728): H+-transporting ATP synthase c chain [K02110]
  ppaC (GBS222_1150): manganese-dependent inorganic pyrophosphatase [K15986; EC 3.6.1.1]

[Modules complete in this genome]
  F-type ATPase, prokaryotes and chloroplasts (M00157)
